Folate Metabolism in Synechocystis sp. PCC 6803
Subsystem of Synechocystis sp. PCC 6803 (matthiaskoenig/cy3sbml), a genome-scale metabolic model of Synechocystis sp. PCC 6803. It holds 12 reactions and 10 genes.
The model file names no subsystems; reactions are grouped by the subsystem or pathway that their identifiers have in BiGG, VMH, KEGG or MetaCyc, so a group may be only a fragment of its pathway.

reaction | equation | compartment | EC | gene rule | PMID
Aminomethyltransferase | H+ + 5-Formyltetrahydrofolate <-> H2O + 5,10-Methenyltetrahydrofolate | cytosol | 2.1.2.10 | gcvT | -
methenyltetrahydrofolate cyclohydrolase | H2O + 5,10-Methenyltetrahydrofolate <-> H+ + 10-Formyltetrahydrofolate | cytosol | 1.5.1.15, 3.5.4.9 | folD | -
formyltetrahydrofolate deformylase | H2O + 10-Formyltetrahydrofolate -> H+ + Formate + 5,6,7,8-Tetrahydrofolate | cytosol | 3.5.1.10 | purU | -
formate-tetrahydrofolate ligase | ATP + Formate + 5,6,7,8-Tetrahydrofolate -> Phosphate + ADP + 10-Formyltetrahydrofolate | cytosol | 6.3.4.3 | - | -
Glycine Cleavage System | 5,6,7,8-Tetrahydrofolate + NAD+ + Glycine -> 5,10-Methylenetetrahydrofolate + CO2 + NADH + Ammonium | cytosol | 1.4.4.2, 1.8.1.4, 2.1.2.10 | gcvH and gcvP and gcvT and phdD | -
methylenetetrahydrofolate dehydrogenase (NADP) | 5,10-Methylenetetrahydrofolate + NADP+ -> NADPH + 5,10-Methenyltetrahydrofolate | cytosol | 1.5.1.5 | folD | -
R methylenetetrahydrofolate - dehydrogenase-NAD | 5,10-Methylenetetrahydrofolate + NAD+ -> 5,10-Methenyltetrahydrofolate + NADH | cytosol | 1.5.1.15 | fabG | -
5,10-methylenetetrahydrofolate reductase (NADH) | 5,10-Methylenetetrahydrofolate + 2 H+ + NADH -> 5-Methyltetrahydrofolate + NAD+ | cytosol | 1.5.1.20 | - | -
R TetrahydrofolateL glutamate gamma ligase-ADP - forming | L-Glutamate + ATP + 5,6,7,8-Tetrahydrofolate <-> Phosphate + M Tetrahydrofolyl Glu - 2-C24H27N8O9 + H+ + ADP | cytosol | 6.3.2.17 | folC | -
2-amino-4-hydroxy-6-hydroxymethyldihydropteridine diphosphokinase | ATP + M 2 Amino 4 hydroxy 6 hydroxymethyl 7 8 dihydropteridine - -> M 2 Amino 4 hydroxy 6 hydroxymethyl 7 8 dihydropteridine diphosphate - + H+ + AMP | cytosol | - | folK | -
Dihydropteroate synthase | M 2 Amino 4 hydroxy 6 hydroxymethyl 7 8 dihydropteridine diphosphate - + 4-Aminobenzoate -> Diphosphate + Dihydropteroate | cytosol | 2.5.1.15 | folK | -
Glycolaldehyde dehydrogenase | H2O + Glycolaldehyde + NAD+ -> Glycolate + 2 H+ + NADH | cytosol | 1.2.1.21 | slr0091 | -